Purine catabolism in Shewanella baltica
Subsystem of Shewanella_baltica_S32_bc27_testmultiplegenomes (TheMEMOLab/SalmonMicrobialGenomeAtlas_SMGA), a genome-scale metabolic model of Shewanella baltica. It holds 11 reactions and 11 genes.

1. Adenosine Deaminase (ADA), EC 3.5.4.4
   Adenosine + Water + proton → Inosine + Ammonium  (cytosol)
   Genes: Shewanella_baltica_S32_bc27__testmultiplegenomes.RAST.CDS.4458

2. Purine-Nucleoside Phosphorylase (Inosine) (PUNP5), EC 2.4.2.1, 2.4.2.15
   Inosine + hydrogenphosphate ⇌ Hypoxanthine + alpha-D-Ribose 1-phosphate  (cytosol)
   Genes: Shewanella_baltica_S32_bc27__testmultiplegenomes.RAST.CDS.3412 or Shewanella_baltica_S32_bc27__testmultiplegenomes.RAST.CDS.1305

3. Purine-Nucleoside Phosphorylase (Deoxyinosine) (PUNP6), EC 2.4.2.1, 2.4.2.4
   Deoxyinosine + hydrogenphosphate ⇌ 2-Deoxy-D-ribose 1-phosphate + Hypoxanthine  (cytosol)
   Genes: Shewanella_baltica_S32_bc27__testmultiplegenomes.RAST.CDS.3412 or Shewanella_baltica_S32_bc27__testmultiplegenomes.RAST.CDS.1305

4. Purine-Nucleoside Phosphorylase (Deoxyadenosine) (PUNP2), EC 2.4.2.1
   2-deoxyadenosine + hydrogenphosphate ⇌ 2-Deoxy-D-ribose 1-phosphate + Adenine  (cytosol)
   Genes: Shewanella_baltica_S32_bc27__testmultiplegenomes.RAST.CDS.3412 or Shewanella_baltica_S32_bc27__testmultiplegenomes.RAST.CDS.1305

5. Purine-Nucleoside Phosphorylase (Deoxyguanosine) (PUNP4), EC 2.4.2.1, 2.4.2.4
   Deoxyguanosine + hydrogenphosphate ⇌ 2-Deoxy-D-ribose 1-phosphate + Guanine  (cytosol)
   Genes: Shewanella_baltica_S32_bc27__testmultiplegenomes.RAST.CDS.3412 or Shewanella_baltica_S32_bc27__testmultiplegenomes.RAST.CDS.1305

6. Purine-Nucleoside Phosphorylase (Guanosine) (PUNP3), EC 2.4.2.1, 2.4.2.15
   Guanosine + hydrogenphosphate ⇌ Guanine + alpha-D-Ribose 1-phosphate  (cytosol)
   Genes: Shewanella_baltica_S32_bc27__testmultiplegenomes.RAST.CDS.3412 or Shewanella_baltica_S32_bc27__testmultiplegenomes.RAST.CDS.1305

7. R06605 (unclear reaction, KEGG) (ALLTNRS)
   5-Hydroxy-2-oxo-4-ureido-2,5-dihydro-1H-imidazole-5-carboxylate + proton → (R)-Allantoin + Carbon dioxide  (cytosol)

8. Ap5A hydrolase (AP5AH), EC 3.6.1.61
   P1,P5-Bis(5-adenosyl) pentaphosphate + Water → ADP + ATP + 2 proton  (cytosol)
   Genes: Shewanella_baltica_S32_bc27__testmultiplegenomes.RAST.CDS.1041

9. 5-Nucleotidase (IMP) (NTD11), EC 3.1.3.5, 3.1.3.99
   Water + IMP → Inosine + hydrogenphosphate  (cytosol)
   Genes: Shewanella_baltica_S32_bc27__testmultiplegenomes.RAST.CDS.3316 or (Shewanella_baltica_S32_bc27__testmultiplegenomes.RAST.CDS.2697 or Shewanella_baltica_S32_bc27__testmultiplegenomes.RAST.CDS.2283 or Shewanella_baltica_S32_bc27__testmultiplegenomes.RAST.CDS.1387) or (Shewanella_baltica_S32_bc27__testmultiplegenomes.RAST.CDS.1863 or Shewanella_baltica_S32_bc27__testmultiplegenomes.RAST.CDS.1864 or Shewanella_baltica_S32_bc27__testmultiplegenomes.RAST.CDS.3316)

10. RE3352C
   5-Hydroxyisourate + Water ⇌ Allantoin + Carbon dioxide  (cytosol)

11. Guanosine 5-Triphosphate Pyrophosphohydrolase (r0119)
   GTP + Water → GMP + proton + Diphosphate  (cytosol)
   Genes: Shewanella_baltica_S32_bc27__testmultiplegenomes.RAST.CDS.3323

Genes: Shewanella_baltica_S32_bc27__testmultiplegenomes.RAST.CDS.4458, Shewanella_baltica_S32_bc27__testmultiplegenomes.RAST.CDS.1041, Shewanella_baltica_S32_bc27__testmultiplegenomes.RAST.CDS.3316, Shewanella_baltica_S32_bc27__testmultiplegenomes.RAST.CDS.2697, Shewanella_baltica_S32_bc27__testmultiplegenomes.RAST.CDS.2283, Shewanella_baltica_S32_bc27__testmultiplegenomes.RAST.CDS.1387, Shewanella_baltica_S32_bc27__testmultiplegenomes.RAST.CDS.1863, Shewanella_baltica_S32_bc27__testmultiplegenomes.RAST.CDS.1864, Shewanella_baltica_S32_bc27__testmultiplegenomes.RAST.CDS.3412, Shewanella_baltica_S32_bc27__testmultiplegenomes.RAST.CDS.1305, Shewanella_baltica_S32_bc27__testmultiplegenomes.RAST.CDS.3323